modelPP_Inulinase (edkerk/pcSecYeastSpecies): Reactions with no subsystem (part 43 of 128)
Organism: Komagataella phaffii GS115
18092 reactions and 849 genes.

7473. r_PAS_chr4_0508_subunit_degradation
   816 H2O + 816 ATP + PAS_chr4_0508_subunit → 816 H+ + 816 Phosphate + 25 L-Glutamine + 33 L-Glutamate + 816 ADP + 15 L-Methionine + 56 L-Serine + 39 L-Alanine + 48 L-Aspartate + 43 Glycine + 43 L-Asparagine + 22 L-Arginine + 15 L-Tryptophan + 27 L-Phenylalanine + 13 L-Lysine + 37 L-Tyrosine + 42 L-Threonine + 6 L-Cysteine + 45 L-Leucine + 20 L-Histidine + 26 L-Valine + 40 L-Proline + 34 L-Isoleucine  (cytoplasm)

7474. PAS chr4 0508 M8 GLNG Golgi N linked glycosylation I sec Och1p complex (PAS_chr4_0508_GLNG_Golgi_N_linked_glycosylation_I_sec_Och1p_complex)
   6 GDP-D-mannose + PAS_chr4_0508_M8 → 6 GDP + PAS_chr4_0508_M8_GNG_G1  (Golgi)

7475. PAS chr4 0508 M8 GLNG Golgi N linked glycosylation II sec MPOLI complex (PAS_chr4_0508_GLNG_Golgi_N_linked_glycosylation_II_sec_MPOLI_complex)
   10.8 GDP-D-mannose + PAS_chr4_0508_M8_GNG_G1 → 10.8 GDP + PAS_chr4_0508_M8_GNG_G2  (Golgi)

7476. PAS chr4 0508 M8 GLNG Golgi N linked glycosylation III sec MPoLII complex (PAS_chr4_0508_GLNG_Golgi_N_linked_glycosylation_III_sec_MPoLII_complex)
   36 GDP-D-mannose + PAS_chr4_0508_M8_GNG_G2 → 36 GDP + PAS_chr4_0508_M8_GNG_G3  (Golgi)

7477. PAS chr4 0508 M8 GLNG Golgi N linked glycosylation II sec Mnn2pA complex (PAS_chr4_0508_GLNG_Golgi_N_linked_glycosylation_II_sec_Mnn2pA_complex)
   1.2 GDP-D-mannose + PAS_chr4_0508_M8_GNG_G3 → 1.2 GDP + PAS_chr4_0508_M8_GNG_G4  (Golgi)

7478. PAS_chr4_0508_M8_GNG_G4 Mature (PAS_chr4_0508_Mature)
   PAS_chr4_0508_M8_GNG_G4 → PAS_chr4_0508_M8_GNG_G4_mature  (Golgi)

7479. PAS chr4 0508 M8 GLNG Golgi N linked glycosylation II sec Mnn2pB complex (PAS_chr4_0508_GLNG_Golgi_N_linked_glycosylation_II_sec_Mnn2pB_complex)
   1.2 GDP-D-mannose + PAS_chr4_0508_M8_GNG_G3 → 1.2 GDP + PAS_chr4_0508_M8_GNG_G4  (Golgi)

7480. PAS chr4 0508 M8 GLNG Golgi N linked glycosylation II sec Mnn2pC complex (PAS_chr4_0508_GLNG_Golgi_N_linked_glycosylation_II_sec_Mnn2pC_complex)
   1.2 GDP-D-mannose + PAS_chr4_0508_M8_GNG_G3 → 1.2 GDP + PAS_chr4_0508_M8_GNG_G4  (Golgi)

7481. PAS_chr4_0511 folding into m (PAS_chr4_0511_folding_m)
   PAS_chr4_0511_peptide → PAS_chr4_0511_folding  (mitochondrion)

7482. PAS_chr4_0511 Misfolding (PAS_chr4_0511_misfold_m)
   PAS_chr4_0511_folding → PAS_chr4_0511_misfolding  (mitochondrion)

7483. PAS_chr4_0511 Misfolding (PAS_chr4_0511_degradation_misfolding_m)
   PAS_chr4_0511_misfolding → PAS_chr4_0511_subunit  (mitochondrion)

7484. PAS_chr4_0514_degradation_misfolding_c
   PAS_chr4_0514_misfolding → PAS_chr4_0514_subunit  (cytoplasm)

7485. r_PAS_chr4_0514_subunit_degradation
   674 H2O + 674 ATP + PAS_chr4_0514_subunit → 674 H+ + 674 Phosphate + 9 L-Glutamine + 19 L-Glutamate + 674 ADP + 20 L-Methionine + 34 L-Serine + 52 L-Alanine + 17 L-Aspartate + 50 Glycine + 22 L-Asparagine + 15 L-Arginine + 15 L-Tryptophan + 45 L-Phenylalanine + 17 L-Lysine + 22 L-Tyrosine + 32 L-Threonine + 13 L-Cysteine + 42 L-Leucine + 6 L-Histidine + 41 L-Valine + 14 L-Proline + 35 L-Isoleucine  (cytoplasm)

7486. PAS chr4 0514 M8 GLNG Golgi N linked glycosylation I sec Och1p complex (PAS_chr4_0514_GLNG_Golgi_N_linked_glycosylation_I_sec_Och1p_complex)
   2 GDP-D-mannose + PAS_chr4_0514_M8 → 2 GDP + PAS_chr4_0514_M8_GNG_G1  (Golgi)

7487. PAS chr4 0514 M8 GLNG Golgi N linked glycosylation II sec MPOLI complex (PAS_chr4_0514_GLNG_Golgi_N_linked_glycosylation_II_sec_MPOLI_complex)
   3.6 GDP-D-mannose + PAS_chr4_0514_M8_GNG_G1 → 3.6 GDP + PAS_chr4_0514_M8_GNG_G2  (Golgi)

7488. PAS chr4 0514 M8 GLNG Golgi N linked glycosylation III sec MPoLII complex (PAS_chr4_0514_GLNG_Golgi_N_linked_glycosylation_III_sec_MPoLII_complex)
   12 GDP-D-mannose + PAS_chr4_0514_M8_GNG_G2 → 12 GDP + PAS_chr4_0514_M8_GNG_G3  (Golgi)

7489. PAS chr4 0514 M8 GLNG Golgi N linked glycosylation II sec Mnn2pA complex (PAS_chr4_0514_GLNG_Golgi_N_linked_glycosylation_II_sec_Mnn2pA_complex)
   0.4 GDP-D-mannose + PAS_chr4_0514_M8_GNG_G3 → 0.4 GDP + PAS_chr4_0514_M8_GNG_G4  (Golgi)

7490. PAS_chr4_0514_M8_GNG_G4 Mature (PAS_chr4_0514_Mature)
   PAS_chr4_0514_M8_GNG_G4 → PAS_chr4_0514_M8_GNG_G4_mature  (Golgi)

7491. PAS chr4 0514 M8 GLNG Golgi N linked glycosylation II sec Mnn2pB complex (PAS_chr4_0514_GLNG_Golgi_N_linked_glycosylation_II_sec_Mnn2pB_complex)
   0.4 GDP-D-mannose + PAS_chr4_0514_M8_GNG_G3 → 0.4 GDP + PAS_chr4_0514_M8_GNG_G4  (Golgi)

7492. PAS chr4 0514 M8 GLNG Golgi N linked glycosylation II sec Mnn2pC complex (PAS_chr4_0514_GLNG_Golgi_N_linked_glycosylation_II_sec_Mnn2pC_complex)
   0.4 GDP-D-mannose + PAS_chr4_0514_M8_GNG_G3 → 0.4 GDP + PAS_chr4_0514_M8_GNG_G4  (Golgi)

7493. PAS_chr4_0535 folding into m (PAS_chr4_0535_folding_m)
   PAS_chr4_0535_peptide → PAS_chr4_0535_folding  (mitochondrion)

7494. PAS_chr4_0535 Misfolding (PAS_chr4_0535_misfold_m)
   PAS_chr4_0535_folding → PAS_chr4_0535_misfolding  (mitochondrion)

7495. PAS_chr4_0535 Misfolding (PAS_chr4_0535_degradation_misfolding_m)
   PAS_chr4_0535_misfolding → PAS_chr4_0535_subunit  (mitochondrion)

7496. PAS_chr4_0544_degradation_misfolding_c
   PAS_chr4_0544_misfolding → PAS_chr4_0544_subunit  (cytoplasm)

7497. r_PAS_chr4_0544_subunit_degradation
   657 H2O + 657 ATP + PAS_chr4_0544_subunit → 657 H+ + 657 Phosphate + 15 L-Glutamine + 16 L-Glutamate + 657 ADP + 8 L-Methionine + 44 L-Serine + 24 L-Alanine + 23 L-Aspartate + 29 Glycine + 26 L-Asparagine + 19 L-Arginine + 10 L-Tryptophan + 41 L-Phenylalanine + 25 L-Lysine + 24 L-Tyrosine + 21 L-Threonine + 4 L-Cysteine + 66 L-Leucine + 10 L-Histidine + 39 L-Valine + 19 L-Proline + 44 L-Isoleucine  (cytoplasm)

7498. PAS chr4 0544 M8 GLNG Golgi N linked glycosylation I sec Och1p complex (PAS_chr4_0544_GLNG_Golgi_N_linked_glycosylation_I_sec_Och1p_complex)
   GDP-D-mannose + PAS_chr4_0544_M8 → GDP + PAS_chr4_0544_M8_GNG_G1  (Golgi)

7499. PAS chr4 0544 M8 GLNG Golgi N linked glycosylation II sec MPOLI complex (PAS_chr4_0544_GLNG_Golgi_N_linked_glycosylation_II_sec_MPOLI_complex)
   1.8 GDP-D-mannose + PAS_chr4_0544_M8_GNG_G1 → 1.8 GDP + PAS_chr4_0544_M8_GNG_G2  (Golgi)

7500. PAS chr4 0544 M8 GLNG Golgi N linked glycosylation III sec MPoLII complex (PAS_chr4_0544_GLNG_Golgi_N_linked_glycosylation_III_sec_MPoLII_complex)
   6 GDP-D-mannose + PAS_chr4_0544_M8_GNG_G2 → 6 GDP + PAS_chr4_0544_M8_GNG_G3  (Golgi)

7501. PAS chr4 0544 M8 GLNG Golgi N linked glycosylation II sec Mnn2pA complex (PAS_chr4_0544_GLNG_Golgi_N_linked_glycosylation_II_sec_Mnn2pA_complex)
   0.2 GDP-D-mannose + PAS_chr4_0544_M8_GNG_G3 → 0.2 GDP + PAS_chr4_0544_M8_GNG_G4  (Golgi)

7502. PAS_chr4_0544_M8_GNG_G4 Mature (PAS_chr4_0544_Mature)
   PAS_chr4_0544_M8_GNG_G4 → PAS_chr4_0544_M8_GNG_G4_mature  (Golgi)

7503. PAS chr4 0544 M8 GLNG Golgi N linked glycosylation II sec Mnn2pB complex (PAS_chr4_0544_GLNG_Golgi_N_linked_glycosylation_II_sec_Mnn2pB_complex)
   0.2 GDP-D-mannose + PAS_chr4_0544_M8_GNG_G3 → 0.2 GDP + PAS_chr4_0544_M8_GNG_G4  (Golgi)

7504. PAS chr4 0544 M8 GLNG Golgi N linked glycosylation II sec Mnn2pC complex (PAS_chr4_0544_GLNG_Golgi_N_linked_glycosylation_II_sec_Mnn2pC_complex)
   0.2 GDP-D-mannose + PAS_chr4_0544_M8_GNG_G3 → 0.2 GDP + PAS_chr4_0544_M8_GNG_G4  (Golgi)

7505. PAS_chr4_0579_degradation_misfolding_c
   PAS_chr4_0579_misfolding → PAS_chr4_0579_subunit  (cytoplasm)

7506. r_PAS_chr4_0579_subunit_degradation
   717 H2O + 717 ATP + PAS_chr4_0579_subunit → 717 H+ + 717 Phosphate + 26 L-Glutamine + 26 L-Glutamate + 717 ADP + 7 L-Methionine + 43 L-Serine + 28 L-Alanine + 45 L-Aspartate + 38 Glycine + 36 L-Asparagine + 33 L-Arginine + 10 L-Tryptophan + 26 L-Phenylalanine + 19 L-Lysine + 29 L-Tyrosine + 17 L-Threonine + 3 L-Cysteine + 61 L-Leucine + 11 L-Histidine + 29 L-Valine + 23 L-Proline + 43 L-Isoleucine  (cytoplasm)

7507. PAS chr4 0579 M8 GLNG Golgi N linked glycosylation I sec Och1p complex (PAS_chr4_0579_GLNG_Golgi_N_linked_glycosylation_I_sec_Och1p_complex)
   GDP-D-mannose + PAS_chr4_0579_M8 → GDP + PAS_chr4_0579_M8_GNG_G1  (Golgi)

7508. PAS chr4 0579 M8 GLNG Golgi N linked glycosylation II sec MPOLI complex (PAS_chr4_0579_GLNG_Golgi_N_linked_glycosylation_II_sec_MPOLI_complex)
   1.8 GDP-D-mannose + PAS_chr4_0579_M8_GNG_G1 → 1.8 GDP + PAS_chr4_0579_M8_GNG_G2  (Golgi)

7509. PAS chr4 0579 M8 GLNG Golgi N linked glycosylation III sec MPoLII complex (PAS_chr4_0579_GLNG_Golgi_N_linked_glycosylation_III_sec_MPoLII_complex)
   6 GDP-D-mannose + PAS_chr4_0579_M8_GNG_G2 → 6 GDP + PAS_chr4_0579_M8_GNG_G3  (Golgi)

7510. PAS chr4 0579 M8 GLNG Golgi N linked glycosylation II sec Mnn2pA complex (PAS_chr4_0579_GLNG_Golgi_N_linked_glycosylation_II_sec_Mnn2pA_complex)
   0.2 GDP-D-mannose + PAS_chr4_0579_M8_GNG_G3 → 0.2 GDP + PAS_chr4_0579_M8_GNG_G4  (Golgi)

7511. PAS_chr4_0579_M8_GNG_G4 Mature (PAS_chr4_0579_Mature)
   PAS_chr4_0579_M8_GNG_G4 → PAS_chr4_0579_M8_GNG_G4_mature  (Golgi)

7512. PAS chr4 0579 M8 GLNG Golgi N linked glycosylation II sec Mnn2pB complex (PAS_chr4_0579_GLNG_Golgi_N_linked_glycosylation_II_sec_Mnn2pB_complex)
   0.2 GDP-D-mannose + PAS_chr4_0579_M8_GNG_G3 → 0.2 GDP + PAS_chr4_0579_M8_GNG_G4  (Golgi)

7513. PAS chr4 0579 M8 GLNG Golgi N linked glycosylation II sec Mnn2pC complex (PAS_chr4_0579_GLNG_Golgi_N_linked_glycosylation_II_sec_Mnn2pC_complex)
   0.2 GDP-D-mannose + PAS_chr4_0579_M8_GNG_G3 → 0.2 GDP + PAS_chr4_0579_M8_GNG_G4  (Golgi)

7514. PAS_chr4_0579_M8_GNG_G4_mature_GLER3_final demand (PAS_chr4_0579_GLER3_Final_demand)
   PAS_chr4_0579_mature → PAS_chr4_0579_folding  (endoplasmic reticulum)

7515. PAS_chr4_0580 folding into m (PAS_chr4_0580_folding_m)
   PAS_chr4_0580_peptide → PAS_chr4_0580_folding  (mitochondrion)

7516. PAS_chr4_0580 Misfolding (PAS_chr4_0580_misfold_m)
   PAS_chr4_0580_folding → PAS_chr4_0580_misfolding  (mitochondrion)

7517. PAS_chr4_0580 Misfolding (PAS_chr4_0580_degradation_misfolding_m)
   PAS_chr4_0580_misfolding → PAS_chr4_0580_subunit  (mitochondrion)

7518. PAS_chr4_0587 folding into m (PAS_chr4_0587_folding_m)
   PAS_chr4_0587_peptide → PAS_chr4_0587_folding  (mitochondrion)

7519. PAS_chr4_0587 Misfolding (PAS_chr4_0587_misfold_m)
   PAS_chr4_0587_folding → PAS_chr4_0587_misfolding  (mitochondrion)

7520. PAS_chr4_0587 Misfolding (PAS_chr4_0587_degradation_misfolding_m)
   PAS_chr4_0587_misfolding → PAS_chr4_0587_subunit  (mitochondrion)

7521. PAS_chr4_0592 folding into m (PAS_chr4_0592_folding_m)
   PAS_chr4_0592_peptide → PAS_chr4_0592_folding  (mitochondrion)

7522. PAS_chr4_0592 Misfolding (PAS_chr4_0592_misfold_m)
   PAS_chr4_0592_folding → PAS_chr4_0592_misfolding  (mitochondrion)

7523. PAS_chr4_0592 Misfolding (PAS_chr4_0592_degradation_misfolding_m)
   PAS_chr4_0592_misfolding → PAS_chr4_0592_subunit  (mitochondrion)

7524. PAS chr4 0598 ERAD misfold sec Kar2p complex (PAS_chr4_0598_misfold_ERAD_sec_Kar2p_complex)
   14 ATP + 14 H2O + PAS_chr4_0598 → 14 ADP + 14 Phosphate + 14 H+ + PAS_chr4_0598_misf  (endoplasmic reticulum)

7525. PAS_chr4_0598_ERAD2B
   PAS_chr4_0598_misf → PAS_chr4_0598_misf_G1  (endoplasmic reticulum)

7526. PAS_chr4_0598_ER no real function3 (PAS_chr4_0598_ERAD3B)
   PAS_chr4_0598_misf_G1 → PAS_chr4_0598_misf_G2  (endoplasmic reticulum)

7527. PAS_chr4_0598_ER no real function4 (PAS_chr4_0598_ERAD4B)
   PAS_chr4_0598_misf_G2 → PAS_chr4_0598_misf_G3  (endoplasmic reticulum)

7528. PAS chr4 0598 GPImisfoldII (PAS_chr4_0598_ERAD5B)
   PAS_chr4_0598_misf_G3 → PAS_chr4_0598_misf_G4  (endoplasmic reticulum)

7529. PAS_chr4_0598_Survaliancecplx formation of misfoled protein_Yos9p_Hrd3p_Hrd1p_Usa1p_Der1p (PAS_chr4_0598_ERADL_sec_Ubc6p_Ubc7p_Yos9p_Hrd1p_Hrd3p_Der1p_Usa1p_complex)
   PAS_chr4_0598_misf_G4 → PAS_chr4_0598_misf_G5  (endoplasmic reticulum)

7530. PAS_chr4_0598_cycle_accumulation
   PAS_chr4_0598_misf → PAS_chr4_0598_misf2  (endoplasmic reticulum)

7531. PAS chr4 0598 cycle accumulation sec acc kar2p complex (PAS_chr4_0598_cycle_accumulation_sec_acc_Kar2p_complex)
   140 ATP + 140 H2O + PAS_chr4_0598_misf2 → 140 ADP + 140 Phosphate + 140 H+ + PAS_chr4_0598_misfolding_acc  (endoplasmic reticulum)

7532. PAS chr4 0598 ERAD sec Dsk2p Rad23p Uba1p complex (PAS_chr4_0598_ERAD7C_sec_Dsk2p_Rad23p_Uba1p_complex)
   PAS_chr4_0598_misf_G6 → PAS_chr4_0598_misfolding  (cytoplasm)

7533. PAS_chr4_0598_degradation_misfolding_c
   PAS_chr4_0598_misfolding → PAS_chr4_0598_subunit  (cytoplasm)

7534. r_PAS_chr4_0598_subunit_degradation
   742 H2O + 742 ATP + PAS_chr4_0598_subunit → 742 H+ + 742 Phosphate + 14 L-Glutamine + 36 L-Glutamate + 742 ADP + 15 L-Methionine + 45 L-Serine + 33 L-Alanine + 34 L-Aspartate + 45 Glycine + 19 L-Asparagine + 24 L-Arginine + 6 L-Tryptophan + 23 L-Phenylalanine + 38 L-Lysine + 24 L-Tyrosine + 25 L-Threonine + 9 L-Cysteine + 55 L-Leucine + 18 L-Histidine + 39 L-Valine + 22 L-Proline + 48 L-Isoleucine  (cytoplasm)

7535. PAS_chr4_0598_s_COPII_normal_ERGL1A_sec_Sec12p_Sar1p_Sec23p_Sec24p_Erv29p_Bet1p_Bos1p_complex Pre budding complex forming for soluble proteins (PAS_chr4_0598_COPII_normal_ERGL1A_sec_Sec12p_Sar1p_Sec23p_Sec24p_Erv29p_Bet1p_Bos1p_complex)
   H2O + GTP + PAS_chr4_0598 → Phosphate + H+ + GDP + PAS_chr4_0598_COP_coated  (endoplasmic reticulum)

7536. PAS_chr4_0598_s_COPII_normal_ERGL1A_sec_Sec12p_Sar1p_Shl23p_Lst1p_Erv29p_Bet1p_Bos1p_complex Pre budding complex forming for soluble proteins (PAS_chr4_0598_COPII_normal_ERGL1A_sec_Sec12p_Sar1p_Shl23p_Lst1p_Erv29p_Bet1p_Bos1p_complex)
   H2O + GTP + PAS_chr4_0598 → Phosphate + H+ + GDP + PAS_chr4_0598_COP_coated  (endoplasmic reticulum)

7537. PAS_chr4_0598 Mature (PAS_chr4_0598_Mature)
   PAS_chr4_0598 → PAS_chr4_0598_mature  (Golgi)

7538. PAS_chr4_0598_mature_GLER3_final demand (PAS_chr4_0598_GLER3_Final_demand)
   PAS_chr4_0598_mature → PAS_chr4_0598_folding  (endoplasmic reticulum)

7539. PAS chr4 0610 GPI G6 ERAD sec Dsk2p Rad23p Uba1p complex (PAS_chr4_0610_ERAD7C_sec_Dsk2p_Rad23p_Uba1p_complex)
   PAS_chr4_0610_GPI_G6_misf_G6 → PAS_chr4_0610_misfolding  (cytoplasm)

7540. PAS_chr4_0610_degradation_misfolding_c
   PAS_chr4_0610_misfolding → PAS_chr4_0610_subunit  (cytoplasm)

7541. r_PAS_chr4_0610_subunit_degradation
   400 H2O + 400 ATP + PAS_chr4_0610_subunit → 400 H+ + 400 Phosphate + 12 L-Glutamine + 17 L-Glutamate + 400 ADP + 6 L-Methionine + 18 L-Serine + 23 L-Alanine + 9 L-Aspartate + 18 Glycine + 19 L-Asparagine + 5 L-Arginine + 3 L-Tryptophan + 18 L-Phenylalanine + 21 L-Lysine + 18 L-Tyrosine + 17 L-Threonine + 2 L-Cysteine + 38 L-Leucine + 8 L-Histidine + 19 L-Valine + 9 L-Proline + 29 L-Isoleucine  (cytoplasm)

7542. PAS_chr4_0610_GPI_G6 Mature (PAS_chr4_0610_Mature)
   PAS_chr4_0610_GPI_G6 → PAS_chr4_0610_GPI_G6_mature  (Golgi)

7543. PAS_chr4_0621_degradation_misfolding_c
   PAS_chr4_0621_misfolding → PAS_chr4_0621_subunit  (cytoplasm)

7544. r_PAS_chr4_0621_subunit_degradation
   998 H2O + 998 ATP + PAS_chr4_0621_subunit → 998 H+ + 998 Phosphate + 15 L-Glutamine + 64 L-Glutamate + 998 ADP + 10 L-Methionine + 56 L-Serine + 42 L-Alanine + 58 L-Aspartate + 46 Glycine + 58 L-Asparagine + 32 L-Arginine + 15 L-Tryptophan + 42 L-Phenylalanine + 32 L-Lysine + 47 L-Tyrosine + 56 L-Threonine + 6 L-Cysteine + 58 L-Leucine + 15 L-Histidine + 49 L-Valine + 36 L-Proline + 32 L-Isoleucine  (cytoplasm)

7545. PAS chr4 0621 M8 GLNG Golgi N linked glycosylation I sec Och1p complex (PAS_chr4_0621_GLNG_Golgi_N_linked_glycosylation_I_sec_Och1p_complex)
   3 GDP-D-mannose + PAS_chr4_0621_M8 → 3 GDP + PAS_chr4_0621_M8_GNG_G1  (Golgi)

7546. PAS chr4 0621 M8 GLNG Golgi N linked glycosylation II sec MPOLI complex (PAS_chr4_0621_GLNG_Golgi_N_linked_glycosylation_II_sec_MPOLI_complex)
   5.4 GDP-D-mannose + PAS_chr4_0621_M8_GNG_G1 → 5.4 GDP + PAS_chr4_0621_M8_GNG_G2  (Golgi)

7547. PAS chr4 0621 M8 GLNG Golgi N linked glycosylation III sec MPoLII complex (PAS_chr4_0621_GLNG_Golgi_N_linked_glycosylation_III_sec_MPoLII_complex)
   18 GDP-D-mannose + PAS_chr4_0621_M8_GNG_G2 → 18 GDP + PAS_chr4_0621_M8_GNG_G3  (Golgi)

7548. PAS chr4 0621 M8 GLNG Golgi N linked glycosylation II sec Mnn2pA complex (PAS_chr4_0621_GLNG_Golgi_N_linked_glycosylation_II_sec_Mnn2pA_complex)
   0.6 GDP-D-mannose + PAS_chr4_0621_M8_GNG_G3 → 0.6 GDP + PAS_chr4_0621_M8_GNG_G4  (Golgi)

7549. PAS_chr4_0621_M8_GNG_G4 Mature (PAS_chr4_0621_Mature)
   PAS_chr4_0621_M8_GNG_G4 → PAS_chr4_0621_M8_GNG_G4_mature  (Golgi)

7550. PAS chr4 0621 M8 GLNG Golgi N linked glycosylation II sec Mnn2pB complex (PAS_chr4_0621_GLNG_Golgi_N_linked_glycosylation_II_sec_Mnn2pB_complex)
   0.6 GDP-D-mannose + PAS_chr4_0621_M8_GNG_G3 → 0.6 GDP + PAS_chr4_0621_M8_GNG_G4  (Golgi)

7551. PAS chr4 0621 M8 GLNG Golgi N linked glycosylation II sec Mnn2pC complex (PAS_chr4_0621_GLNG_Golgi_N_linked_glycosylation_II_sec_Mnn2pC_complex)
   0.6 GDP-D-mannose + PAS_chr4_0621_M8_GNG_G3 → 0.6 GDP + PAS_chr4_0621_M8_GNG_G4  (Golgi)

7552. PAS_chr4_0645 folding into m (PAS_chr4_0645_folding_m)
   PAS_chr4_0645_peptide → PAS_chr4_0645_folding  (mitochondrion)

7553. PAS_chr4_0645 Misfolding (PAS_chr4_0645_misfold_m)
   PAS_chr4_0645_folding → PAS_chr4_0645_misfolding  (mitochondrion)

7554. PAS_chr4_0645 Misfolding (PAS_chr4_0645_degradation_misfolding_m)
   PAS_chr4_0645_misfolding → PAS_chr4_0645_subunit  (mitochondrion)

7555. PAS_chr4_0652_degradation_misfolding_c
   PAS_chr4_0652_misfolding → PAS_chr4_0652_subunit  (cytoplasm)

7556. r_PAS_chr4_0652_subunit_degradation
   334 H2O + 334 ATP + PAS_chr4_0652_subunit → 334 H+ + 334 Phosphate + 7 L-Glutamine + 6 L-Glutamate + 334 ADP + 6 L-Methionine + 23 L-Serine + 14 L-Alanine + 10 L-Aspartate + 16 Glycine + 11 L-Asparagine + 7 L-Arginine + 4 L-Tryptophan + 19 L-Phenylalanine + 13 L-Lysine + 8 L-Tyrosine + 17 L-Threonine + L-Cysteine + 39 L-Leucine + 6 L-Histidine + 19 L-Valine + 14 L-Proline + 18 L-Isoleucine  (cytoplasm)

7557. PAS chr4 0652 OG M1 M8 GLNG Golgi N linked glycosylation I sec Och1p complex (PAS_chr4_0652_GLNG_Golgi_N_linked_glycosylation_I_sec_Och1p_complex)
   GDP-D-mannose + PAS_chr4_0652_OG_M1_M8 → GDP + PAS_chr4_0652_OG_M1_M8_GNG_G1  (Golgi)

7558. PAS chr4 0652 OG M1 M8 GLNG Golgi N linked glycosylation II sec MPOLI complex (PAS_chr4_0652_GLNG_Golgi_N_linked_glycosylation_II_sec_MPOLI_complex)
   1.8 GDP-D-mannose + PAS_chr4_0652_OG_M1_M8_GNG_G1 → 1.8 GDP + PAS_chr4_0652_OG_M1_M8_GNG_G2  (Golgi)

7559. PAS chr4 0652 OG M1 M8 GLNG Golgi N linked glycosylation III sec MPoLII complex (PAS_chr4_0652_GLNG_Golgi_N_linked_glycosylation_III_sec_MPoLII_complex)
   6 GDP-D-mannose + PAS_chr4_0652_OG_M1_M8_GNG_G2 → 6 GDP + PAS_chr4_0652_OG_M1_M8_GNG_G3  (Golgi)

7560. PAS chr4 0652 OG M1 M8 GLNG Golgi N linked glycosylation II sec Mnn2pA complex (PAS_chr4_0652_GLNG_Golgi_N_linked_glycosylation_II_sec_Mnn2pA_complex)
   0.2 GDP-D-mannose + PAS_chr4_0652_OG_M1_M8_GNG_G3 → 0.2 GDP + PAS_chr4_0652_OG_M1_M8_GNG_G4  (Golgi)

7561. PAS chr4 0652 OG M1 M8 GNG G4 GLOG Golgi O linked manosylation I sec KTR complex (PAS_chr4_0652_GLOG_Golgi_O_linked_manosylation_I_sec_KTR_complex)
   2 GDP-D-mannose + PAS_chr4_0652_OG_M1_M8_GNG_G4 → 2 GDP + PAS_chr4_0652_OG_M1_M8_GNG_G4_GOG_G1  (Golgi)

7562. PAS_chr4_0652_OG_M1_M8_GNG_G4_GOG_G1 Mature (PAS_chr4_0652_Mature)
   PAS_chr4_0652_OG_M1_M8_GNG_G4_GOG_G1 → PAS_chr4_0652_OG_M1_M8_GNG_G4_GOG_G1_mature  (Golgi)

7563. PAS chr4 0652 OG M1 M8 GLNG Golgi N linked glycosylation II sec Mnn2pB complex (PAS_chr4_0652_GLNG_Golgi_N_linked_glycosylation_II_sec_Mnn2pB_complex)
   0.2 GDP-D-mannose + PAS_chr4_0652_OG_M1_M8_GNG_G3 → 0.2 GDP + PAS_chr4_0652_OG_M1_M8_GNG_G4  (Golgi)

7564. PAS chr4 0652 OG M1 M8 GLNG Golgi N linked glycosylation II sec Mnn2pC complex (PAS_chr4_0652_GLNG_Golgi_N_linked_glycosylation_II_sec_Mnn2pC_complex)
   0.2 GDP-D-mannose + PAS_chr4_0652_OG_M1_M8_GNG_G3 → 0.2 GDP + PAS_chr4_0652_OG_M1_M8_GNG_G4  (Golgi)

7565. PAS_chr4_0662_degradation_misfolding_c
   PAS_chr4_0662_misfolding → PAS_chr4_0662_subunit  (cytoplasm)

7566. r_PAS_chr4_0662_subunit_degradation
   1617 H2O + 1617 ATP + PAS_chr4_0662_subunit → 1617 H+ + 1617 Phosphate + 49 L-Glutamine + 67 L-Glutamate + 1617 ADP + 26 L-Methionine + 91 L-Serine + 78 L-Alanine + 76 L-Aspartate + 70 Glycine + 68 L-Asparagine + 58 L-Arginine + 17 L-Tryptophan + 65 L-Phenylalanine + 68 L-Lysine + 50 L-Tyrosine + 77 L-Threonine + 15 L-Cysteine + 130 L-Leucine + 23 L-Histidine + 80 L-Valine + 44 L-Proline + 93 L-Isoleucine  (cytoplasm)

7567. PAS chr4 0662 OG M1 M8 GLNG Golgi N linked glycosylation I sec Och1p complex (PAS_chr4_0662_GLNG_Golgi_N_linked_glycosylation_I_sec_Och1p_complex)
   GDP-D-mannose + PAS_chr4_0662_OG_M1_M8 → GDP + PAS_chr4_0662_OG_M1_M8_GNG_G1  (Golgi)

7568. PAS chr4 0662 OG M1 M8 GLNG Golgi N linked glycosylation II sec MPOLI complex (PAS_chr4_0662_GLNG_Golgi_N_linked_glycosylation_II_sec_MPOLI_complex)
   1.8 GDP-D-mannose + PAS_chr4_0662_OG_M1_M8_GNG_G1 → 1.8 GDP + PAS_chr4_0662_OG_M1_M8_GNG_G2  (Golgi)

7569. PAS chr4 0662 OG M1 M8 GLNG Golgi N linked glycosylation III sec MPoLII complex (PAS_chr4_0662_GLNG_Golgi_N_linked_glycosylation_III_sec_MPoLII_complex)
   6 GDP-D-mannose + PAS_chr4_0662_OG_M1_M8_GNG_G2 → 6 GDP + PAS_chr4_0662_OG_M1_M8_GNG_G3  (Golgi)

7570. PAS chr4 0662 OG M1 M8 GLNG Golgi N linked glycosylation II sec Mnn2pA complex (PAS_chr4_0662_GLNG_Golgi_N_linked_glycosylation_II_sec_Mnn2pA_complex)
   0.2 GDP-D-mannose + PAS_chr4_0662_OG_M1_M8_GNG_G3 → 0.2 GDP + PAS_chr4_0662_OG_M1_M8_GNG_G4  (Golgi)

7571. PAS chr4 0662 OG M1 M8 GNG G4 GLOG Golgi O linked manosylation I sec KTR complex (PAS_chr4_0662_GLOG_Golgi_O_linked_manosylation_I_sec_KTR_complex)
   2 GDP-D-mannose + PAS_chr4_0662_OG_M1_M8_GNG_G4 → 2 GDP + PAS_chr4_0662_OG_M1_M8_GNG_G4_GOG_G1  (Golgi)

7572. PAS_chr4_0662_OG_M1_M8_GNG_G4_GOG_G1 Mature (PAS_chr4_0662_Mature)
   PAS_chr4_0662_OG_M1_M8_GNG_G4_GOG_G1 → PAS_chr4_0662_OG_M1_M8_GNG_G4_GOG_G1_mature  (Golgi)

7573. PAS chr4 0662 OG M1 M8 GLNG Golgi N linked glycosylation II sec Mnn2pB complex (PAS_chr4_0662_GLNG_Golgi_N_linked_glycosylation_II_sec_Mnn2pB_complex)
   0.2 GDP-D-mannose + PAS_chr4_0662_OG_M1_M8_GNG_G3 → 0.2 GDP + PAS_chr4_0662_OG_M1_M8_GNG_G4  (Golgi)

7574. PAS chr4 0662 OG M1 M8 GLNG Golgi N linked glycosylation II sec Mnn2pC complex (PAS_chr4_0662_GLNG_Golgi_N_linked_glycosylation_II_sec_Mnn2pC_complex)
   0.2 GDP-D-mannose + PAS_chr4_0662_OG_M1_M8_GNG_G3 → 0.2 GDP + PAS_chr4_0662_OG_M1_M8_GNG_G4  (Golgi)

7575. PAS_chr4_0674 folding into vm (PAS_chr4_0674_folding_vm)
   PAS_chr4_0674_peptide → PAS_chr4_0674_folding  (vacuolar membrane)

7576. PAS_chr4_0674 Misfolding (PAS_chr4_0674_misfold_vm)
   PAS_chr4_0674_folding → PAS_chr4_0674_misfolding  (vacuolar membrane)

7577. PAS_chr4_0674 Misfolding (PAS_chr4_0674_degradation_misfolding_vm)
   PAS_chr4_0674_misfolding → PAS_chr4_0674_subunit  (vacuolar membrane)

7578. PAS_chr4_0688 folding into m (PAS_chr4_0688_folding_m)
   PAS_chr4_0688_peptide → PAS_chr4_0688_folding  (mitochondrion)

7579. PAS_chr4_0688 Misfolding (PAS_chr4_0688_misfold_m)
   PAS_chr4_0688_folding → PAS_chr4_0688_misfolding  (mitochondrion)

7580. PAS_chr4_0688 Misfolding (PAS_chr4_0688_degradation_misfolding_m)
   PAS_chr4_0688_misfolding → PAS_chr4_0688_subunit  (mitochondrion)

7581. PAS_chr4_0691 folding into m (PAS_chr4_0691_folding_m)
   PAS_chr4_0691_peptide → PAS_chr4_0691_folding  (mitochondrion)

7582. PAS_chr4_0691 Misfolding (PAS_chr4_0691_misfold_m)
   PAS_chr4_0691_folding → PAS_chr4_0691_misfolding  (mitochondrion)

7583. PAS_chr4_0691 Misfolding (PAS_chr4_0691_degradation_misfolding_m)
   PAS_chr4_0691_misfolding → PAS_chr4_0691_subunit  (mitochondrion)

7584. PAS_chr4_0692_degradation_misfolding_c
   PAS_chr4_0692_misfolding → PAS_chr4_0692_subunit  (cytoplasm)

7585. r_PAS_chr4_0692_subunit_degradation
   518 H2O + 518 ATP + PAS_chr4_0692_subunit → 518 H+ + 518 Phosphate + 15 L-Glutamine + 29 L-Glutamate + 518 ADP + 3 L-Methionine + 26 L-Serine + 21 L-Alanine + 25 L-Aspartate + 33 Glycine + 18 L-Asparagine + 19 L-Arginine + 15 L-Tryptophan + 19 L-Phenylalanine + 24 L-Lysine + 15 L-Tyrosine + 20 L-Threonine + 6 L-Cysteine + 33 L-Leucine + 12 L-Histidine + 21 L-Valine + 15 L-Proline + 31 L-Isoleucine  (cytoplasm)

7586. PAS chr4 0692 M8 GLNG Golgi N linked glycosylation I sec Och1p complex (PAS_chr4_0692_GLNG_Golgi_N_linked_glycosylation_I_sec_Och1p_complex)
   2 GDP-D-mannose + PAS_chr4_0692_M8 → 2 GDP + PAS_chr4_0692_M8_GNG_G1  (Golgi)

7587. PAS chr4 0692 M8 GLNG Golgi N linked glycosylation II sec MPOLI complex (PAS_chr4_0692_GLNG_Golgi_N_linked_glycosylation_II_sec_MPOLI_complex)
   3.6 GDP-D-mannose + PAS_chr4_0692_M8_GNG_G1 → 3.6 GDP + PAS_chr4_0692_M8_GNG_G2  (Golgi)

7588. PAS chr4 0692 M8 GLNG Golgi N linked glycosylation III sec MPoLII complex (PAS_chr4_0692_GLNG_Golgi_N_linked_glycosylation_III_sec_MPoLII_complex)
   12 GDP-D-mannose + PAS_chr4_0692_M8_GNG_G2 → 12 GDP + PAS_chr4_0692_M8_GNG_G3  (Golgi)

7589. PAS chr4 0692 M8 GLNG Golgi N linked glycosylation II sec Mnn2pA complex (PAS_chr4_0692_GLNG_Golgi_N_linked_glycosylation_II_sec_Mnn2pA_complex)
   0.4 GDP-D-mannose + PAS_chr4_0692_M8_GNG_G3 → 0.4 GDP + PAS_chr4_0692_M8_GNG_G4  (Golgi)

7590. PAS_chr4_0692_M8_GNG_G4 Mature (PAS_chr4_0692_Mature)
   PAS_chr4_0692_M8_GNG_G4 → PAS_chr4_0692_M8_GNG_G4_mature  (Golgi)

7591. PAS chr4 0692 M8 GLNG Golgi N linked glycosylation II sec Mnn2pB complex (PAS_chr4_0692_GLNG_Golgi_N_linked_glycosylation_II_sec_Mnn2pB_complex)
   0.4 GDP-D-mannose + PAS_chr4_0692_M8_GNG_G3 → 0.4 GDP + PAS_chr4_0692_M8_GNG_G4  (Golgi)

7592. PAS chr4 0692 M8 GLNG Golgi N linked glycosylation II sec Mnn2pC complex (PAS_chr4_0692_GLNG_Golgi_N_linked_glycosylation_II_sec_Mnn2pC_complex)
   0.4 GDP-D-mannose + PAS_chr4_0692_M8_GNG_G3 → 0.4 GDP + PAS_chr4_0692_M8_GNG_G4  (Golgi)

7593. PAS_chr4_0697 folding into n (PAS_chr4_0697_folding_n)
   PAS_chr4_0697_peptide → PAS_chr4_0697_folding  (nucleus)

7594. PAS_chr4_0697 Misfolding (PAS_chr4_0697_misfold_n)
   PAS_chr4_0697_folding → PAS_chr4_0697_misfolding  (nucleus)

7595. PAS_chr4_0697 Misfolding (PAS_chr4_0697_degradation_misfolding_n)
   PAS_chr4_0697_misfolding → PAS_chr4_0697_subunit  (nucleus)

7596. PAS_chr4_0705 folding into m (PAS_chr4_0705_folding_m)
   PAS_chr4_0705_peptide → PAS_chr4_0705_folding  (mitochondrion)

7597. PAS_chr4_0705 Misfolding (PAS_chr4_0705_misfold_m)
   PAS_chr4_0705_folding → PAS_chr4_0705_misfolding  (mitochondrion)

7598. PAS_chr4_0705 Misfolding (PAS_chr4_0705_degradation_misfolding_m)
   PAS_chr4_0705_misfolding → PAS_chr4_0705_subunit  (mitochondrion)

7599. PAS_chr4_0712_degradation_misfolding_c
   PAS_chr4_0712_misfolding → PAS_chr4_0712_subunit  (cytoplasm)

7600. r_PAS_chr4_0712_subunit_degradation
   577 H2O + 577 ATP + PAS_chr4_0712_subunit → 577 H+ + 577 Phosphate + 18 L-Glutamine + 10 L-Glutamate + 577 ADP + 5 L-Methionine + 36 L-Serine + 30 L-Alanine + 18 L-Aspartate + 17 Glycine + 17 L-Asparagine + 12 L-Arginine + 9 L-Tryptophan + 38 L-Phenylalanine + 16 L-Lysine + 24 L-Tyrosine + 20 L-Threonine + 4 L-Cysteine + 69 L-Leucine + 9 L-Histidine + 33 L-Valine + 20 L-Proline + 40 L-Isoleucine  (cytoplasm)

7601. PAS chr4 0712 OG M1 GLOG Golgi O linked manosylation I sec KTR complex (PAS_chr4_0712_GLOG_Golgi_O_linked_manosylation_I_sec_KTR_complex)
   4 GDP-D-mannose + PAS_chr4_0712_OG_M1 → 4 GDP + PAS_chr4_0712_OG_M1_GOG_G1  (Golgi)

7602. PAS_chr4_0712_OG_M1_GOG_G1 Mature (PAS_chr4_0712_Mature)
   PAS_chr4_0712_OG_M1_GOG_G1 → PAS_chr4_0712_OG_M1_GOG_G1_mature  (Golgi)

7603. PAS_chr4_0732_degradation_misfolding_c
   PAS_chr4_0732_misfolding → PAS_chr4_0732_subunit  (cytoplasm)

7604. r_PAS_chr4_0732_subunit_degradation
   1483 H2O + 1483 ATP + PAS_chr4_0732_subunit → 1483 H+ + 1483 Phosphate + 30 L-Glutamine + 71 L-Glutamate + 1483 ADP + 22 L-Methionine + 96 L-Serine + 89 L-Alanine + 56 L-Aspartate + 76 Glycine + 33 L-Asparagine + 52 L-Arginine + 17 L-Tryptophan + 47 L-Phenylalanine + 64 L-Lysine + 25 L-Tyrosine + 73 L-Threonine + 18 L-Cysteine + 115 L-Leucine + 19 L-Histidine + 96 L-Valine + 47 L-Proline + 96 L-Isoleucine  (cytoplasm)

7605. PAS chr4 0732 M8 GLNG Golgi N linked glycosylation I sec Och1p complex (PAS_chr4_0732_GLNG_Golgi_N_linked_glycosylation_I_sec_Och1p_complex)
   GDP-D-mannose + PAS_chr4_0732_M8 → GDP + PAS_chr4_0732_M8_GNG_G1  (Golgi)

7606. PAS chr4 0732 M8 GLNG Golgi N linked glycosylation II sec MPOLI complex (PAS_chr4_0732_GLNG_Golgi_N_linked_glycosylation_II_sec_MPOLI_complex)
   1.8 GDP-D-mannose + PAS_chr4_0732_M8_GNG_G1 → 1.8 GDP + PAS_chr4_0732_M8_GNG_G2  (Golgi)

7607. PAS chr4 0732 M8 GLNG Golgi N linked glycosylation III sec MPoLII complex (PAS_chr4_0732_GLNG_Golgi_N_linked_glycosylation_III_sec_MPoLII_complex)
   6 GDP-D-mannose + PAS_chr4_0732_M8_GNG_G2 → 6 GDP + PAS_chr4_0732_M8_GNG_G3  (Golgi)

7608. PAS chr4 0732 M8 GLNG Golgi N linked glycosylation II sec Mnn2pA complex (PAS_chr4_0732_GLNG_Golgi_N_linked_glycosylation_II_sec_Mnn2pA_complex)
   0.2 GDP-D-mannose + PAS_chr4_0732_M8_GNG_G3 → 0.2 GDP + PAS_chr4_0732_M8_GNG_G4  (Golgi)

7609. PAS_chr4_0732_M8_GNG_G4 Mature (PAS_chr4_0732_Mature)
   PAS_chr4_0732_M8_GNG_G4 → PAS_chr4_0732_M8_GNG_G4_mature  (Golgi)

7610. PAS chr4 0732 M8 GLNG Golgi N linked glycosylation II sec Mnn2pB complex (PAS_chr4_0732_GLNG_Golgi_N_linked_glycosylation_II_sec_Mnn2pB_complex)
   0.2 GDP-D-mannose + PAS_chr4_0732_M8_GNG_G3 → 0.2 GDP + PAS_chr4_0732_M8_GNG_G4  (Golgi)

7611. PAS chr4 0732 M8 GLNG Golgi N linked glycosylation II sec Mnn2pC complex (PAS_chr4_0732_GLNG_Golgi_N_linked_glycosylation_II_sec_Mnn2pC_complex)
   0.2 GDP-D-mannose + PAS_chr4_0732_M8_GNG_G3 → 0.2 GDP + PAS_chr4_0732_M8_GNG_G4  (Golgi)

7612. PAS_chr4_0733 folding into m (PAS_chr4_0733_folding_m)
   PAS_chr4_0733_peptide → PAS_chr4_0733_folding  (mitochondrion)

7613. PAS_chr4_0733 Misfolding (PAS_chr4_0733_misfold_m)
   PAS_chr4_0733_folding → PAS_chr4_0733_misfolding  (mitochondrion)

7614. PAS_chr4_0733 Misfolding (PAS_chr4_0733_degradation_misfolding_m)
   PAS_chr4_0733_misfolding → PAS_chr4_0733_subunit  (mitochondrion)

7615. PAS_chr4_0735 folding into n (PAS_chr4_0735_folding_n)
   PAS_chr4_0735_peptide → PAS_chr4_0735_folding  (nucleus)

7616. PAS_chr4_0735 Misfolding (PAS_chr4_0735_misfold_n)
   PAS_chr4_0735_folding → PAS_chr4_0735_misfolding  (nucleus)

7617. PAS_chr4_0735 Misfolding (PAS_chr4_0735_degradation_misfolding_n)
   PAS_chr4_0735_misfolding → PAS_chr4_0735_subunit  (nucleus)

7618. PAS_chr4_0737_degradation_misfolding_c
   PAS_chr4_0737_misfolding → PAS_chr4_0737_subunit  (cytoplasm)

7619. r_PAS_chr4_0737_subunit_degradation
   365 H2O + 365 ATP + PAS_chr4_0737_subunit → 365 H+ + 365 Phosphate + 10 L-Glutamine + 17 L-Glutamate + 365 ADP + 2 L-Methionine + 17 L-Serine + 19 L-Alanine + 17 L-Aspartate + 20 Glycine + 14 L-Asparagine + 4 L-Arginine + 3 L-Tryptophan + 16 L-Phenylalanine + 31 L-Lysine + 9 L-Tyrosine + 16 L-Threonine + L-Cysteine + 27 L-Leucine + 7 L-Histidine + 19 L-Valine + 19 L-Proline + 14 L-Isoleucine  (cytoplasm)

7620. PAS chr4 0737 OG M1 M8 GLNG Golgi N linked glycosylation I sec Och1p complex (PAS_chr4_0737_GLNG_Golgi_N_linked_glycosylation_I_sec_Och1p_complex)
   GDP-D-mannose + PAS_chr4_0737_OG_M1_M8 → GDP + PAS_chr4_0737_OG_M1_M8_GNG_G1  (Golgi)

7621. PAS chr4 0737 OG M1 M8 GLNG Golgi N linked glycosylation II sec MPOLI complex (PAS_chr4_0737_GLNG_Golgi_N_linked_glycosylation_II_sec_MPOLI_complex)
   1.8 GDP-D-mannose + PAS_chr4_0737_OG_M1_M8_GNG_G1 → 1.8 GDP + PAS_chr4_0737_OG_M1_M8_GNG_G2  (Golgi)

7622. PAS chr4 0737 OG M1 M8 GLNG Golgi N linked glycosylation III sec MPoLII complex (PAS_chr4_0737_GLNG_Golgi_N_linked_glycosylation_III_sec_MPoLII_complex)
   6 GDP-D-mannose + PAS_chr4_0737_OG_M1_M8_GNG_G2 → 6 GDP + PAS_chr4_0737_OG_M1_M8_GNG_G3  (Golgi)

7623. PAS chr4 0737 OG M1 M8 GLNG Golgi N linked glycosylation II sec Mnn2pA complex (PAS_chr4_0737_GLNG_Golgi_N_linked_glycosylation_II_sec_Mnn2pA_complex)
   0.2 GDP-D-mannose + PAS_chr4_0737_OG_M1_M8_GNG_G3 → 0.2 GDP + PAS_chr4_0737_OG_M1_M8_GNG_G4  (Golgi)

7624. PAS chr4 0737 OG M1 M8 GNG G4 GLOG Golgi O linked manosylation I sec KTR complex (PAS_chr4_0737_GLOG_Golgi_O_linked_manosylation_I_sec_KTR_complex)
   2 GDP-D-mannose + PAS_chr4_0737_OG_M1_M8_GNG_G4 → 2 GDP + PAS_chr4_0737_OG_M1_M8_GNG_G4_GOG_G1  (Golgi)

7625. PAS_chr4_0737_OG_M1_M8_GNG_G4_GOG_G1 Mature (PAS_chr4_0737_Mature)
   PAS_chr4_0737_OG_M1_M8_GNG_G4_GOG_G1 → PAS_chr4_0737_OG_M1_M8_GNG_G4_GOG_G1_mature  (Golgi)

7626. PAS chr4 0737 OG M1 M8 GLNG Golgi N linked glycosylation II sec Mnn2pB complex (PAS_chr4_0737_GLNG_Golgi_N_linked_glycosylation_II_sec_Mnn2pB_complex)
   0.2 GDP-D-mannose + PAS_chr4_0737_OG_M1_M8_GNG_G3 → 0.2 GDP + PAS_chr4_0737_OG_M1_M8_GNG_G4  (Golgi)

7627. PAS chr4 0737 OG M1 M8 GLNG Golgi N linked glycosylation II sec Mnn2pC complex (PAS_chr4_0737_GLNG_Golgi_N_linked_glycosylation_II_sec_Mnn2pC_complex)
   0.2 GDP-D-mannose + PAS_chr4_0737_OG_M1_M8_GNG_G3 → 0.2 GDP + PAS_chr4_0737_OG_M1_M8_GNG_G4  (Golgi)

7628. PAS_chr4_0743_degradation_misfolding_c
   PAS_chr4_0743_misfolding → PAS_chr4_0743_subunit  (cytoplasm)

7629. r_PAS_chr4_0743_subunit_degradation
   539 H2O + 539 ATP + PAS_chr4_0743_subunit → 539 H+ + 539 Phosphate + 9 L-Glutamine + 18 L-Glutamate + 539 ADP + 10 L-Methionine + 32 L-Serine + 26 L-Alanine + 18 L-Aspartate + 24 Glycine + 12 L-Asparagine + 12 L-Arginine + 15 L-Tryptophan + 30 L-Phenylalanine + 24 L-Lysine + 22 L-Tyrosine + 29 L-Threonine + 7 L-Cysteine + 27 L-Leucine + 22 L-Histidine + 37 L-Valine + 16 L-Proline + 26 L-Isoleucine  (cytoplasm)

7630. PAS chr4 0743 M8 GLNG Golgi N linked glycosylation I sec Och1p complex (PAS_chr4_0743_GLNG_Golgi_N_linked_glycosylation_I_sec_Och1p_complex)
   2 GDP-D-mannose + PAS_chr4_0743_M8 → 2 GDP + PAS_chr4_0743_M8_GNG_G1  (Golgi)

7631. PAS chr4 0743 M8 GLNG Golgi N linked glycosylation II sec MPOLI complex (PAS_chr4_0743_GLNG_Golgi_N_linked_glycosylation_II_sec_MPOLI_complex)
   3.6 GDP-D-mannose + PAS_chr4_0743_M8_GNG_G1 → 3.6 GDP + PAS_chr4_0743_M8_GNG_G2  (Golgi)

7632. PAS chr4 0743 M8 GLNG Golgi N linked glycosylation III sec MPoLII complex (PAS_chr4_0743_GLNG_Golgi_N_linked_glycosylation_III_sec_MPoLII_complex)
   12 GDP-D-mannose + PAS_chr4_0743_M8_GNG_G2 → 12 GDP + PAS_chr4_0743_M8_GNG_G3  (Golgi)

7633. PAS chr4 0743 M8 GLNG Golgi N linked glycosylation II sec Mnn2pA complex (PAS_chr4_0743_GLNG_Golgi_N_linked_glycosylation_II_sec_Mnn2pA_complex)
   0.4 GDP-D-mannose + PAS_chr4_0743_M8_GNG_G3 → 0.4 GDP + PAS_chr4_0743_M8_GNG_G4  (Golgi)

7634. PAS_chr4_0743_M8_GNG_G4 Mature (PAS_chr4_0743_Mature)
   PAS_chr4_0743_M8_GNG_G4 → PAS_chr4_0743_M8_GNG_G4_mature  (Golgi)

7635. PAS chr4 0743 M8 GLNG Golgi N linked glycosylation II sec Mnn2pB complex (PAS_chr4_0743_GLNG_Golgi_N_linked_glycosylation_II_sec_Mnn2pB_complex)
   0.4 GDP-D-mannose + PAS_chr4_0743_M8_GNG_G3 → 0.4 GDP + PAS_chr4_0743_M8_GNG_G4  (Golgi)

7636. PAS chr4 0743 M8 GLNG Golgi N linked glycosylation II sec Mnn2pC complex (PAS_chr4_0743_GLNG_Golgi_N_linked_glycosylation_II_sec_Mnn2pC_complex)
   0.4 GDP-D-mannose + PAS_chr4_0743_M8_GNG_G3 → 0.4 GDP + PAS_chr4_0743_M8_GNG_G4  (Golgi)

7637. PAS_chr4_0744 folding into m (PAS_chr4_0744_folding_m)
   PAS_chr4_0744_peptide → PAS_chr4_0744_folding  (mitochondrion)

7638. PAS_chr4_0744 Misfolding (PAS_chr4_0744_misfold_m)
   PAS_chr4_0744_folding → PAS_chr4_0744_misfolding  (mitochondrion)

7639. PAS_chr4_0744 Misfolding (PAS_chr4_0744_degradation_misfolding_m)
   PAS_chr4_0744_misfolding → PAS_chr4_0744_subunit  (mitochondrion)

7640. PAS_chr4_0777_degradation_misfolding_c
   PAS_chr4_0777_misfolding → PAS_chr4_0777_subunit  (cytoplasm)

7641. r_PAS_chr4_0777_subunit_degradation
   950 H2O + 950 ATP + PAS_chr4_0777_subunit → 950 H+ + 950 Phosphate + 28 L-Glutamine + 21 L-Glutamate + 950 ADP + 17 L-Methionine + 63 L-Serine + 44 L-Alanine + 30 L-Aspartate + 43 Glycine + 30 L-Asparagine + 25 L-Arginine + 25 L-Tryptophan + 47 L-Phenylalanine + 43 L-Lysine + 43 L-Tyrosine + 41 L-Threonine + 11 L-Cysteine + 80 L-Leucine + 23 L-Histidine + 55 L-Valine + 27 L-Proline + 36 L-Isoleucine  (cytoplasm)

7642. PAS chr4 0777 M8 GLNG Golgi N linked glycosylation I sec Och1p complex (PAS_chr4_0777_GLNG_Golgi_N_linked_glycosylation_I_sec_Och1p_complex)
   2 GDP-D-mannose + PAS_chr4_0777_M8 → 2 GDP + PAS_chr4_0777_M8_GNG_G1  (Golgi)

7643. PAS chr4 0777 M8 GLNG Golgi N linked glycosylation II sec MPOLI complex (PAS_chr4_0777_GLNG_Golgi_N_linked_glycosylation_II_sec_MPOLI_complex)
   3.6 GDP-D-mannose + PAS_chr4_0777_M8_GNG_G1 → 3.6 GDP + PAS_chr4_0777_M8_GNG_G2  (Golgi)

7644. PAS chr4 0777 M8 GLNG Golgi N linked glycosylation III sec MPoLII complex (PAS_chr4_0777_GLNG_Golgi_N_linked_glycosylation_III_sec_MPoLII_complex)
   12 GDP-D-mannose + PAS_chr4_0777_M8_GNG_G2 → 12 GDP + PAS_chr4_0777_M8_GNG_G3  (Golgi)

7645. PAS chr4 0777 M8 GLNG Golgi N linked glycosylation II sec Mnn2pA complex (PAS_chr4_0777_GLNG_Golgi_N_linked_glycosylation_II_sec_Mnn2pA_complex)
   0.4 GDP-D-mannose + PAS_chr4_0777_M8_GNG_G3 → 0.4 GDP + PAS_chr4_0777_M8_GNG_G4  (Golgi)

7646. PAS_chr4_0777_M8_GNG_G4 Mature (PAS_chr4_0777_Mature)
   PAS_chr4_0777_M8_GNG_G4 → PAS_chr4_0777_M8_GNG_G4_mature  (Golgi)

7647. PAS chr4 0777 M8 GLNG Golgi N linked glycosylation II sec Mnn2pB complex (PAS_chr4_0777_GLNG_Golgi_N_linked_glycosylation_II_sec_Mnn2pB_complex)
   0.4 GDP-D-mannose + PAS_chr4_0777_M8_GNG_G3 → 0.4 GDP + PAS_chr4_0777_M8_GNG_G4  (Golgi)

7648. PAS chr4 0777 M8 GLNG Golgi N linked glycosylation II sec Mnn2pC complex (PAS_chr4_0777_GLNG_Golgi_N_linked_glycosylation_II_sec_Mnn2pC_complex)
   0.4 GDP-D-mannose + PAS_chr4_0777_M8_GNG_G3 → 0.4 GDP + PAS_chr4_0777_M8_GNG_G4  (Golgi)

7649. PAS chr4 0780 ERAD misfold sec Kar2p complex (PAS_chr4_0780_misfold_ERAD_sec_Kar2p_complex)
   7 ATP + 7 H2O + PAS_chr4_0780 → 7 ADP + 7 Phosphate + 7 H+ + PAS_chr4_0780_misf  (endoplasmic reticulum)

7650. PAS_chr4_0780_ERAD2B
   PAS_chr4_0780_misf → PAS_chr4_0780_misf_G1  (endoplasmic reticulum)

7651. PAS_chr4_0780_ER no real function3 (PAS_chr4_0780_ERAD3B)
   PAS_chr4_0780_misf_G1 → PAS_chr4_0780_misf_G2  (endoplasmic reticulum)

7652. PAS_chr4_0780_ER no real function4 (PAS_chr4_0780_ERAD4B)
   PAS_chr4_0780_misf_G2 → PAS_chr4_0780_misf_G3  (endoplasmic reticulum)

7653. PAS chr4 0780 GPImisfoldII (PAS_chr4_0780_ERAD5B)
   PAS_chr4_0780_misf_G3 → PAS_chr4_0780_misf_G4  (endoplasmic reticulum)